One subsystem of AGORA 1.03 Haemophilus sputorum CCUG 13788, a genome-scale metabolic model of Haemophilus sputorum CCUG 13788: 7 reactions and 6 genes.

1. Ferrochelatase, Cytosol
   Fe2+ + Protoporphyrin → 2 proton + Protoheme  (cytosol)
   Genes: g.23371.CDS.1293

2. glutamate-1-semialdehyde aminotransferase, EC 5.4.3.8
   L-Glutamate 1-semialdehyde ⇌ 5-Amino-4-oxopentanoate  (cytosol)
   Genes: g.23371.CDS.112

3. Porphobilinogen Synthase, EC 4.2.1.24
   2 5-Amino-4-oxopentanoate → 2 Water + proton + Porphobilinogen  (cytosol)
   Genes: g.23371.CDS.122

4. Hydroxymethylbilane Synthase, EC 2.5.1.61, 4.3.1.8
   Water + 4 Porphobilinogen → Hydroxymethylbilane + 4 Ammonium  (cytosol)
   Genes: g.23371.CDS.1224

5. Uroporphyrinogen-Iii Synthase, EC 4.2.1.75
   Hydroxymethylbilane → Water + Uroporphyrinogen III  (cytosol)
   Genes: g.23371.CDS.1319

6. Uroporphyrinogen Decarboxylase (Uroporphyrinogen Iii), EC 4.1.1.37
   4 proton + Uroporphyrinogen III → 4 carbon dioxide + Coproporphyrinogen III  (cytosol)
   Genes: g.23371.CDS.1578

7. uroporphyrinogen decarboxylase (uroporphyrinogen I)
   UroporphyrinogenI + 4 proton → 4 carbon dioxide + Coproporphyrinogen I  (cytosol)
   Genes: g.23371.CDS.1578

Subsystem: Heme synthesis